Xenobiotic tolerance in an organism or community that the file does not name
Subsystem of SRR9205802.asm1 (Gibbons-Lab/2021_microbiome_course_data), a genome-scale metabolic model of an organism or community that the file does not name. It holds 11 reactions and 3 genes.
The model file names no subsystems; reactions are grouped by the subsystem or pathway that their identifiers have in BiGG, VMH, KEGG or MetaCyc, so a group may be only a fragment of its pathway.

1. TNT nitroreductase 4 Hydroxylamino 2 6 dinitrotoluene (TNTR1)
   H+ + 2 Nicotinamide adenine dinucleotide phosphate - reduced + 2 4 6 Trinitrotoluene => 4 Hydroxylamino 2 6 dinitrotoluene + H2O + 2 Nicotinamide adenine dinucleotide phosphate  (cytosol)
   Genes: k141_33_116

2. 2 4 6 dinitrotoluene meisenheimer dihydrideTNT derived hydroxylamines condensation (TNTHAC1)
   4 Hydroxylamino 2 6 dinitrotoluene + 2 4 6 trinitrotoluene Meisenheimer dihydride complex => N N bis 3 5 dinitrotolyl amine + H2O + Nitrite  (cytosol)
   Genes: none (spontaneous)

3. N N bis 3 5 dinitrotolyl  amine extrusion pump (DNTAep)
   N N bis 3 5 dinitrotolyl amine [cytosol] + H+ [periplasm] => N N bis 3 5 dinitrotolyl amine [extracellular space] + H+ [cytosol]
   Genes: k141_44_71 and k141_57_47

4. TNT nitroreductase 4 Hydroxylamino 2 6 dinitrotoluene (TNTR1x)
   H+ + 2 Nicotinamide adenine dinucleotide - reduced + 2 4 6 Trinitrotoluene => 4 Hydroxylamino 2 6 dinitrotoluene + H2O + 2 Nicotinamide adenine dinucleotide  (cytosol)
   Genes: k141_33_116

5. TNT nitroreductase 2 Hydroxylamino 4 6 dinitrotoluene (TNTR2)
   H+ + 2 Nicotinamide adenine dinucleotide phosphate - reduced + 2 4 6 Trinitrotoluene => 2 Hydroxylamino 4 6 dinitrotoluene + H2O + 2 Nicotinamide adenine dinucleotide phosphate  (cytosol)
   Genes: k141_33_116

6. 2 4 6 dinitrotoluene meisenheimer dihydrideTNT derived hydroxylamines condensation (TNTHAC2)
   2 Hydroxylamino 4 6 dinitrotoluene + 2 4 6 trinitrotoluene Meisenheimer dihydride complex => N 2 methyl 3 5 dinitrophenyl 4 methyl 3 5 dinitroaniline + H2O + Nitrite  (cytosol)
   Genes: none (spontaneous)

7. N  2 methyl 3 5 dinitrophenyl  4 methyl 3 5 dinitroaniline extrusion pump (MDNTHAep)
   N 2 methyl 3 5 dinitrophenyl 4 methyl 3 5 dinitroaniline [cytosol] + H+ [periplasm] => N 2 methyl 3 5 dinitrophenyl 4 methyl 3 5 dinitroaniline [extracellular space] + H+ [cytosol]
   Genes: k141_44_71 and k141_57_47

8. TNT nitroreductase 2 Hydroxylamino 4 6 dinitrotoluene (TNTR2x)
   H+ + 2 Nicotinamide adenine dinucleotide - reduced + 2 4 6 Trinitrotoluene => 2 Hydroxylamino 4 6 dinitrotoluene + H2O + 2 Nicotinamide adenine dinucleotide  (cytosol)
   Genes: k141_33_116

9. TNT nitroreductase Meisenheimer monohydride complex forming (TNTR3)
   H+ + Nicotinamide adenine dinucleotide phosphate - reduced + 2 2 4 6 Trinitrotoluene => Nicotinamide adenine dinucleotide phosphate + 2 2 4 6 Trinitrotoluene Meisenheimer monohydride complex  (cytosol)

10. TNT nitroreductase Meisenheimer dihydride complex forming (TNTR4)
   H+ + Nicotinamide adenine dinucleotide phosphate - reduced + 2 2 4 6 Trinitrotoluene Meisenheimer monohydride complex => Nicotinamide adenine dinucleotide phosphate + 2 2 4 6 trinitrotoluene Meisenheimer dihydride complex  (cytosol)

11. 2 4 6 trinitrotoluene extrusion pump (TNTep)
   H+ [periplasm] + 2 4 6 Trinitrotoluene [cytosol] => H+ [cytosol] + 2 4 6 Trinitrotoluene [extracellular space]
   Genes: k141_44_71 and k141_57_47

Genes: k141_44_71, k141_57_47, k141_33_116